Pathway: Fatty acid metabolism - Pseudomonas hefeiensis
KEGG pathway phef01212
Organism: Pseudomonas hefeiensis (Prokaryotes > Bacteria > other Gammaproteobacteria > Pseudomonas)
Derived from the reference map by orthology, which does not show that the pathway is active here.
Class: Pathway map

[Fatty acid biosynthesis, elongation (module M00083, complete in this genome)]
1. Acetyl-[acyl-carrier protein] + Malonyl-[acyl-carrier protein] => Acetoacetyl-[acp]. Acetyl-[acyl-carrier protein] + Malonyl-[acyl-carrier protein] <=> Acetoacetyl-[acp] + CO2 + Acyl-carrier protein (R04355, EC 2.3.1.179, 2.3.1.41). Catalysed by 3-oxoacyl-[acyl-carrier-protein] synthase I: PSH57_02340, fabB (PSH57_07695), PSH57_14690; 3-oxoacyl-[acyl-carrier-protein] synthase II: PSH57_02325, fabF (PSH57_08065), fabF (PSH57_11715).
2. Acetoacetyl-[acp] => (3R)-3-Hydroxybutanoyl-[acyl-carrier protein]. (3R)-3-Hydroxybutanoyl-[acyl-carrier protein] + NADP+ <=> Acetoacetyl-[acp] + NADPH + H+ (R04533, EC 1.1.1.100). Catalysed by 3-oxoacyl-[acyl-carrier protein] reductase: PSH57_01440, fabG (PSH57_02330), PSH57_06300, fabG (PSH57_08055), PSH57_08430, PSH57_11020, PSH57_12845, PSH57_14615, PSH57_25340.
3. (3R)-3-Hydroxybutanoyl-[acyl-carrier protein] => But-2-enoyl-[acyl-carrier protein]. (3R)-3-Hydroxybutanoyl-[acyl-carrier protein] <=> But-2-enoyl-[acyl-carrier protein] + H2O (R04428, EC 4.2.1.59). Catalysed by 3-hydroxyacyl-[acyl-carrier protein] dehydratase / trans-2-decenoyl-[acyl-carrier protein] isomerase: fabA (PSH57_07700); 3-hydroxyacyl-[acyl-carrier-protein] dehydratase: fabZ (PSH57_23065).
4. But-2-enoyl-[acyl-carrier protein] => Butyryl-[acp]. Butyryl-[acp] + NAD+ <=> But-2-enoyl-[acyl-carrier protein] + NADH + H+ (R04429, EC 1.3.1.9). Catalysed by enoyl-[acyl-carrier protein] reductase I: fabI (PSH57_13205). Alternatively: Butyryl-[acp] + NADP+ <=> But-2-enoyl-[acyl-carrier protein] + NADPH + H+ (R04430, EC 1.3.1.10). Catalysed by enoyl-[acyl-carrier protein] reductase I: fabI.
5. Butyryl-[acp] + Malonyl-[acyl-carrier protein] => 3-Oxohexanoyl-[acp]. Butyryl-[acp] + Malonyl-[acyl-carrier protein] <=> 3-Oxohexanoyl-[acp] + CO2 + Acyl-carrier protein (R04952, EC 2.3.1.179, 2.3.1.41). Catalysed by 3-oxoacyl-[acyl-carrier-protein] synthase I: PSH57_02340, fabB, PSH57_14690; 3-oxoacyl-[acyl-carrier-protein] synthase II: PSH57_02325, fabF.
6. 3-Oxohexanoyl-[acp] => (3R)-3-Hydroxyhexanoyl-[acyl-carrier protein]. (3R)-3-Hydroxyhexanoyl-[acyl-carrier protein] + NADP+ <=> 3-Oxohexanoyl-[acp] + NADPH + H+ (R04953, EC 1.1.1.100). Catalysed by 3-oxoacyl-[acyl-carrier protein] reductase: PSH57_01440, fabG, PSH57_06300, PSH57_08430, PSH57_11020, PSH57_12845, PSH57_14615, PSH57_25340.
7. (3R)-3-Hydroxyhexanoyl-[acyl-carrier protein] => trans-Hex-2-enoyl-[acp]. (3R)-3-Hydroxyhexanoyl-[acyl-carrier protein] <=> trans-Hex-2-enoyl-[acp] + H2O (R04954, EC 4.2.1.59). Catalysed by 3-hydroxyacyl-[acyl-carrier protein] dehydratase / trans-2-decenoyl-[acyl-carrier protein] isomerase: fabA; 3-hydroxyacyl-[acyl-carrier-protein] dehydratase: fabZ.
8. trans-Hex-2-enoyl-[acp] => Hexanoyl-[acp]. Hexanoyl-[acp] + NAD+ <=> trans-Hex-2-enoyl-[acp] + NADH + H+ (R04955, EC 1.3.1.9). Catalysed by enoyl-[acyl-carrier protein] reductase I: fabI. Alternatively: Hexanoyl-[acp] + NADP+ <=> trans-Hex-2-enoyl-[acp] + NADPH + H+ (R04956, EC 1.3.1.10). Catalysed by enoyl-[acyl-carrier protein] reductase I: fabI.
9. Hexanoyl-[acp] + Malonyl-[acyl-carrier protein] => 3-Oxooctanoyl-[acp]. Hexanoyl-[acp] + Malonyl-[acyl-carrier protein] <=> 3-Oxooctanoyl-[acp] + CO2 + Acyl-carrier protein (R04957, EC 2.3.1.179, 2.3.1.41). Catalysed by 3-oxoacyl-[acyl-carrier-protein] synthase I: PSH57_02340, fabB, PSH57_14690; 3-oxoacyl-[acyl-carrier-protein] synthase II: PSH57_02325, fabF.
10. 3-Oxooctanoyl-[acp] => (3R)-3-Hydroxyoctanoyl-[acyl-carrier protein]. (3R)-3-Hydroxyoctanoyl-[acyl-carrier protein] + NADP+ <=> 3-Oxooctanoyl-[acp] + NADPH + H+ (R04536, EC 1.1.1.100). Catalysed by 3-oxoacyl-[acyl-carrier protein] reductase: PSH57_01440, fabG, PSH57_06300, PSH57_08430, PSH57_11020, PSH57_12845, PSH57_14615, PSH57_25340.
11. (3R)-3-Hydroxyoctanoyl-[acyl-carrier protein] => trans-Oct-2-enoyl-[acp]. (3R)-3-Hydroxyoctanoyl-[acyl-carrier protein] <=> trans-Oct-2-enoyl-[acp] + H2O (R04537, EC 4.2.1.59). Catalysed by 3-hydroxyacyl-[acyl-carrier protein] dehydratase / trans-2-decenoyl-[acyl-carrier protein] isomerase: fabA; 3-hydroxyacyl-[acyl-carrier-protein] dehydratase: fabZ.
12. trans-Oct-2-enoyl-[acp] => Octanoyl-[acp]. Octanoyl-[acp] + NAD+ <=> trans-Oct-2-enoyl-[acp] + NADH + H+ (R04958, EC 1.3.1.9). Catalysed by enoyl-[acyl-carrier protein] reductase I: fabI. Alternatively: Octanoyl-[acp] + NADP+ <=> trans-Oct-2-enoyl-[acp] + NADPH + H+ (R04959, EC 1.3.1.10). Catalysed by enoyl-[acyl-carrier protein] reductase I: fabI.
13. Octanoyl-[acp] + Malonyl-[acyl-carrier protein] => 3-Oxodecanoyl-[acp]. Octanoyl-[acp] + Malonyl-[acyl-carrier protein] <=> 3-Oxodecanoyl-[acp] + CO2 + Acyl-carrier protein (R04960, EC 2.3.1.179, 2.3.1.41). Catalysed by 3-oxoacyl-[acyl-carrier-protein] synthase I: PSH57_02340, fabB, PSH57_14690; 3-oxoacyl-[acyl-carrier-protein] synthase II: PSH57_02325, fabF.
14. 3-Oxodecanoyl-[acp] => (3R)-3-Hydroxydecanoyl-[acyl-carrier protein]. (3R)-3-Hydroxydecanoyl-[acyl-carrier protein] + NADP+ <=> 3-Oxodecanoyl-[acp] + NADPH (R04534, EC 1.1.1.100). Catalysed by 3-oxoacyl-[acyl-carrier protein] reductase: PSH57_01440, fabG, PSH57_06300, PSH57_08430, PSH57_11020, PSH57_12845, PSH57_14615, PSH57_25340.
15. (3R)-3-Hydroxydecanoyl-[acyl-carrier protein] => trans-Dec-2-enoyl-[acp]. (3R)-3-Hydroxydecanoyl-[acyl-carrier protein] <=> trans-Dec-2-enoyl-[acp] + H2O (R04535, EC 4.2.1.59). Catalysed by 3-hydroxyacyl-[acyl-carrier protein] dehydratase / trans-2-decenoyl-[acyl-carrier protein] isomerase: fabA; 3-hydroxyacyl-[acyl-carrier-protein] dehydratase: fabZ.
16. trans-Dec-2-enoyl-[acp] => Decanoyl-[acp]. Decanoyl-[acp] + NAD+ <=> trans-Dec-2-enoyl-[acp] + NADH + H+ (R04961, EC 1.3.1.9). Catalysed by enoyl-[acyl-carrier protein] reductase I: fabI. Alternatively: Decanoyl-[acp] + NADP+ <=> trans-Dec-2-enoyl-[acp] + NADPH + H+ (R04962, EC 1.3.1.10). Catalysed by enoyl-[acyl-carrier protein] reductase I: fabI.
17. Decanoyl-[acp] + Malonyl-[acyl-carrier protein] => 3-Oxododecanoyl-[acp]. Decanoyl-[acp] + Malonyl-[acyl-carrier protein] <=> 3-Oxododecanoyl-[acp] + CO2 + Acyl-carrier protein (R04963, EC 2.3.1.179, 2.3.1.41). Catalysed by 3-oxoacyl-[acyl-carrier-protein] synthase I: PSH57_02340, fabB, PSH57_14690; 3-oxoacyl-[acyl-carrier-protein] synthase II: PSH57_02325, fabF.
18. 3-Oxododecanoyl-[acp] => (3R)-3-Hydroxydodecanoyl-[acyl-carrier protein]. (3R)-3-Hydroxydodecanoyl-[acyl-carrier protein] + NADP+ <=> 3-Oxododecanoyl-[acp] + NADPH + H+ (R04964, EC 1.1.1.100). Catalysed by 3-oxoacyl-[acyl-carrier protein] reductase: PSH57_01440, fabG, PSH57_06300, PSH57_08430, PSH57_11020, PSH57_12845, PSH57_14615, PSH57_25340.
19. (3R)-3-Hydroxydodecanoyl-[acyl-carrier protein] => trans-Dodec-2-enoyl-[acp]. (3R)-3-Hydroxydodecanoyl-[acyl-carrier protein] <=> trans-Dodec-2-enoyl-[acp] + H2O (R04965, EC 4.2.1.59). Catalysed by 3-hydroxyacyl-[acyl-carrier protein] dehydratase / trans-2-decenoyl-[acyl-carrier protein] isomerase: fabA; 3-hydroxyacyl-[acyl-carrier-protein] dehydratase: fabZ.
20. trans-Dodec-2-enoyl-[acp] => Dodecanoyl-[acyl-carrier protein]. Dodecanoyl-[acyl-carrier protein] + NAD+ <=> trans-Dodec-2-enoyl-[acp] + NADH + H+ (R04724, EC 1.3.1.9). Catalysed by enoyl-[acyl-carrier protein] reductase I: fabI. Alternatively: Dodecanoyl-[acyl-carrier protein] + NADP+ <=> trans-Dodec-2-enoyl-[acp] + NADPH + H+ (R04725, EC 1.3.1.10). Catalysed by enoyl-[acyl-carrier protein] reductase I: fabI.
21. Dodecanoyl-[acyl-carrier protein] + Malonyl-[acyl-carrier protein] => 3-Oxotetradecanoyl-[acp]. Dodecanoyl-[acyl-carrier protein] + Malonyl-[acyl-carrier protein] <=> 3-Oxotetradecanoyl-[acp] + CO2 + Acyl-carrier protein (R04726, EC 2.3.1.179, 2.3.1.41). Catalysed by 3-oxoacyl-[acyl-carrier-protein] synthase I: PSH57_02340, fabB, PSH57_14690; 3-oxoacyl-[acyl-carrier-protein] synthase II: PSH57_02325, fabF.
22. 3-Oxotetradecanoyl-[acp] => (3R)-3-Hydroxytetradecanoyl-[acyl-carrier protein]. (3R)-3-Hydroxytetradecanoyl-[acyl-carrier protein] + NADP+ <=> 3-Oxotetradecanoyl-[acp] + NADPH + H+ (R04566, EC 1.1.1.100). Catalysed by 3-oxoacyl-[acyl-carrier protein] reductase: PSH57_01440, fabG, PSH57_06300, PSH57_08430, PSH57_11020, PSH57_12845, PSH57_14615, PSH57_25340.
23. (3R)-3-Hydroxytetradecanoyl-[acyl-carrier protein] => trans-Tetradec-2-enoyl-[acp]. (3R)-3-Hydroxytetradecanoyl-[acyl-carrier protein] <=> trans-Tetradec-2-enoyl-[acp] + H2O (R04568, EC 4.2.1.59). Catalysed by 3-hydroxyacyl-[acyl-carrier protein] dehydratase / trans-2-decenoyl-[acyl-carrier protein] isomerase: fabA; 3-hydroxyacyl-[acyl-carrier-protein] dehydratase: fabZ.
24. trans-Tetradec-2-enoyl-[acp] => Tetradecanoyl-[acp]. Tetradecanoyl-[acp] + NAD+ <=> trans-Tetradec-2-enoyl-[acp] + NADH + H+ (R04966, EC 1.3.1.9). Catalysed by enoyl-[acyl-carrier protein] reductase I: fabI. Alternatively: Tetradecanoyl-[acp] + NADP+ <=> trans-Tetradec-2-enoyl-[acp] + NADPH + H+ (R04967, EC 1.3.1.10). Catalysed by enoyl-[acyl-carrier protein] reductase I: fabI.
25. Tetradecanoyl-[acp] + Malonyl-[acyl-carrier protein] => 3-Oxohexadecanoyl-[acp]. Tetradecanoyl-[acp] + Malonyl-[acyl-carrier protein] <=> 3-Oxohexadecanoyl-[acp] + CO2 + Acyl-carrier protein (R04968, EC 2.3.1.179, 2.3.1.41). Catalysed by 3-oxoacyl-[acyl-carrier-protein] synthase I: PSH57_02340, fabB, PSH57_14690; 3-oxoacyl-[acyl-carrier-protein] synthase II: PSH57_02325, fabF.
26. 3-Oxohexadecanoyl-[acp] => (3R)-3-Hydroxypalmitoyl-[acyl-carrier protein]. (3R)-3-Hydroxypalmitoyl-[acyl-carrier protein] + NADP+ <=> 3-Oxohexadecanoyl-[acp] + NADPH + H+ (R04543, EC 1.1.1.100). Catalysed by 3-oxoacyl-[acyl-carrier protein] reductase: PSH57_01440, fabG, PSH57_06300, PSH57_08430, PSH57_11020, PSH57_12845, PSH57_14615, PSH57_25340.
27. (3R)-3-Hydroxypalmitoyl-[acyl-carrier protein] => trans-Hexadec-2-enoyl-[acp]. (3R)-3-Hydroxypalmitoyl-[acyl-carrier protein] <=> trans-Hexadec-2-enoyl-[acp] + H2O (R04544, EC 4.2.1.59). Catalysed by 3-hydroxyacyl-[acyl-carrier protein] dehydratase / trans-2-decenoyl-[acyl-carrier protein] isomerase: fabA; 3-hydroxyacyl-[acyl-carrier-protein] dehydratase: fabZ.
28. trans-Hexadec-2-enoyl-[acp] => Hexadecanoyl-[acp]. Hexadecanoyl-[acp] + NAD+ <=> trans-Hexadec-2-enoyl-[acp] + NADH + H+ (R04969, EC 1.3.1.9). Catalysed by enoyl-[acyl-carrier protein] reductase I: fabI. Alternatively: Hexadecanoyl-[acp] + NADP+ <=> trans-Hexadec-2-enoyl-[acp] + NADPH + H+ (R04970, EC 1.3.1.10). Catalysed by enoyl-[acyl-carrier protein] reductase I: fabI.

[beta-Oxidation (module M00087, complete in this genome)]
1. Palmitoyl-CoA => trans-Hexadec-2-enoyl-CoA. Palmitoyl-CoA + FAD <=> trans-Hexadec-2-enoyl-CoA + FADH2 (R01279, EC 1.3.8.7, 1.3.8.8). Catalysed by acyl-CoA dehydrogenase: PSH57_09845; long-chain-acyl-CoA dehydrogenase: PSH57_04940.
2. trans-Hexadec-2-enoyl-CoA <=> (S)-3-Hydroxyhexadecanoyl-CoA. (S)-3-Hydroxyhexadecanoyl-CoA <=> trans-Hexadec-2-enoyl-CoA + H2O (R04738, EC 4.2.1.17). Catalysed by enoyl-CoA hydratase: PSH57_14780; 3-hydroxyacyl-CoA dehydrogenase / enoyl-CoA hydratase / 3-hydroxybutyryl-CoA epimerase: PSH57_08275; 3-hydroxyacyl-CoA dehydrogenase / enoyl-CoA hydratase / 3-hydroxybutyryl-CoA epimerase / enoyl-CoA isomerase: fadB (PSH57_09045).
3. (S)-3-Hydroxyhexadecanoyl-CoA <=> 3-Oxopalmitoyl-CoA. (S)-3-Hydroxyhexadecanoyl-CoA + NAD+ <=> 3-Oxopalmitoyl-CoA + NADH + H+ (R04737, EC 1.1.1.35). Catalysed by 3-hydroxyacyl-CoA dehydrogenase / enoyl-CoA hydratase / 3-hydroxybutyryl-CoA epimerase: PSH57_08275; 3-hydroxyacyl-CoA dehydrogenase / enoyl-CoA hydratase / 3-hydroxybutyryl-CoA epimerase / enoyl-CoA isomerase: fadB.
4. 3-Oxopalmitoyl-CoA <=> Tetradecanoyl-CoA + Acetyl-CoA. Tetradecanoyl-CoA + Acetyl-CoA <=> CoA + 3-Oxopalmitoyl-CoA (R03991, EC 2.3.1.16). Catalysed by acetyl-CoA acyltransferase: fadA (PSH57_09050), PSH57_20590.
5. Tetradecanoyl-CoA => trans-Tetradec-2-enoyl-CoA. Tetradecanoyl-CoA + FAD <=> trans-Tetradec-2-enoyl-CoA + FADH2 (R03990, EC 1.3.8.7, 1.3.8.8). Catalysed by acyl-CoA dehydrogenase: PSH57_09845; long-chain-acyl-CoA dehydrogenase: PSH57_04940.
6. trans-Tetradec-2-enoyl-CoA <=> (S)-3-Hydroxytetradecanoyl-CoA. (S)-3-Hydroxytetradecanoyl-CoA <=> trans-Tetradec-2-enoyl-CoA + H2O (R04740, EC 4.2.1.17). Catalysed by enoyl-CoA hydratase: PSH57_14780; 3-hydroxyacyl-CoA dehydrogenase / enoyl-CoA hydratase / 3-hydroxybutyryl-CoA epimerase: PSH57_08275; 3-hydroxyacyl-CoA dehydrogenase / enoyl-CoA hydratase / 3-hydroxybutyryl-CoA epimerase / enoyl-CoA isomerase: fadB.
7. (S)-3-Hydroxytetradecanoyl-CoA <=> 3-Oxotetradecanoyl-CoA. (S)-3-Hydroxytetradecanoyl-CoA + NAD+ <=> 3-Oxotetradecanoyl-CoA + NADH (R04739, EC 1.1.1.35). Catalysed by 3-hydroxyacyl-CoA dehydrogenase / enoyl-CoA hydratase / 3-hydroxybutyryl-CoA epimerase: PSH57_08275; 3-hydroxyacyl-CoA dehydrogenase / enoyl-CoA hydratase / 3-hydroxybutyryl-CoA epimerase / enoyl-CoA isomerase: fadB.
8. 3-Oxotetradecanoyl-CoA <=> Lauroyl-CoA + Acetyl-CoA. Lauroyl-CoA + Acetyl-CoA <=> CoA + 3-Oxotetradecanoyl-CoA (R03858, EC 2.3.1.16). Catalysed by acetyl-CoA acyltransferase: fadA, PSH57_20590.
9. Lauroyl-CoA => 2-trans-Dodecenoyl-CoA. Lauroyl-CoA + FAD <=> 2-trans-Dodecenoyl-CoA + FADH2 (R03857, EC 1.3.8.7, 1.3.8.8). Catalysed by acyl-CoA dehydrogenase: PSH57_09845; long-chain-acyl-CoA dehydrogenase: PSH57_04940.
10. 2-trans-Dodecenoyl-CoA <=> (S)-3-Hydroxydodecanoyl-CoA. (S)-3-Hydroxydodecanoyl-CoA <=> 2-trans-Dodecenoyl-CoA + H2O (R04170, EC 4.2.1.17). Catalysed by enoyl-CoA hydratase: PSH57_14780; 3-hydroxyacyl-CoA dehydrogenase / enoyl-CoA hydratase / 3-hydroxybutyryl-CoA epimerase: PSH57_08275; 3-hydroxyacyl-CoA dehydrogenase / enoyl-CoA hydratase / 3-hydroxybutyryl-CoA epimerase / enoyl-CoA isomerase: fadB.
11. (S)-3-Hydroxydodecanoyl-CoA <=> 3-Oxododecanoyl-CoA. (S)-3-Hydroxydodecanoyl-CoA + NAD+ <=> 3-Oxododecanoyl-CoA + NADH + H+ (R04741, EC 1.1.1.35). Catalysed by 3-hydroxyacyl-CoA dehydrogenase / enoyl-CoA hydratase / 3-hydroxybutyryl-CoA epimerase: PSH57_08275; 3-hydroxyacyl-CoA dehydrogenase / enoyl-CoA hydratase / 3-hydroxybutyryl-CoA epimerase / enoyl-CoA isomerase: fadB.
12. 3-Oxododecanoyl-CoA <=> Decanoyl-CoA + Acetyl-CoA. Decanoyl-CoA + Acetyl-CoA <=> CoA + 3-Oxododecanoyl-CoA (R04742, EC 2.3.1.16). Catalysed by acetyl-CoA acyltransferase: fadA, PSH57_20590.
13. Decanoyl-CoA => trans-Dec-2-enoyl-CoA. Decanoyl-CoA + FAD <=> trans-Dec-2-enoyl-CoA + FADH2 (R04754, EC 1.3.8.7, 1.3.8.8). Catalysed by acyl-CoA dehydrogenase: PSH57_09845; long-chain-acyl-CoA dehydrogenase: PSH57_04940.
14. trans-Dec-2-enoyl-CoA <=> (S)-Hydroxydecanoyl-CoA. (S)-Hydroxydecanoyl-CoA <=> trans-Dec-2-enoyl-CoA + H2O (R04744, EC 4.2.1.17). Catalysed by enoyl-CoA hydratase: PSH57_14780; 3-hydroxyacyl-CoA dehydrogenase / enoyl-CoA hydratase / 3-hydroxybutyryl-CoA epimerase: PSH57_08275; 3-hydroxyacyl-CoA dehydrogenase / enoyl-CoA hydratase / 3-hydroxybutyryl-CoA epimerase / enoyl-CoA isomerase: fadB.
15. (S)-Hydroxydecanoyl-CoA <=> 3-Oxodecanoyl-CoA. Reaction R04743. No gene is listed for this step.
16. 3-Oxodecanoyl-CoA <=> Octanoyl-CoA + Acetyl-CoA. Octanoyl-CoA + Acetyl-CoA <=> CoA + 3-Oxodecanoyl-CoA (R03778, EC 2.3.1.16). Catalysed by acetyl-CoA acyltransferase: fadA, PSH57_20590.
17. Octanoyl-CoA => trans-Oct-2-enoyl-CoA. Octanoyl-CoA + FAD <=> trans-Oct-2-enoyl-CoA + FADH2 (R03777, EC 1.3.8.7, 1.3.8.8). Catalysed by acyl-CoA dehydrogenase: PSH57_09845; long-chain-acyl-CoA dehydrogenase: PSH57_04940.
18. trans-Oct-2-enoyl-CoA <=> (S)-3-Hydroxyoctanoyl-CoA. (S)-3-Hydroxyoctanoyl-CoA <=> trans-Oct-2-enoyl-CoA + H2O (R04746, EC 4.2.1.17). Catalysed by enoyl-CoA hydratase: PSH57_14780; 3-hydroxyacyl-CoA dehydrogenase / enoyl-CoA hydratase / 3-hydroxybutyryl-CoA epimerase: PSH57_08275; 3-hydroxyacyl-CoA dehydrogenase / enoyl-CoA hydratase / 3-hydroxybutyryl-CoA epimerase / enoyl-CoA isomerase: fadB.
19. (S)-3-Hydroxyoctanoyl-CoA <=> 3-Oxooctanoyl-CoA. (S)-3-Hydroxyoctanoyl-CoA + NAD+ <=> 3-Oxooctanoyl-CoA + NADH + H+ (R04745, EC 1.1.1.35). Catalysed by 3-hydroxyacyl-CoA dehydrogenase / enoyl-CoA hydratase / 3-hydroxybutyryl-CoA epimerase: PSH57_08275; 3-hydroxyacyl-CoA dehydrogenase / enoyl-CoA hydratase / 3-hydroxybutyryl-CoA epimerase / enoyl-CoA isomerase: fadB.
20. 3-Oxooctanoyl-CoA <=> Hexanoyl-CoA + Acetyl-CoA. Hexanoyl-CoA + Acetyl-CoA <=> CoA + 3-Oxooctanoyl-CoA (R04747, EC 2.3.1.16). Catalysed by acetyl-CoA acyltransferase: fadA, PSH57_20590.
21. Hexanoyl-CoA => trans-Hex-2-enoyl-CoA. Hexanoyl-CoA + FAD <=> trans-Hex-2-enoyl-CoA + FADH2 (R04751, EC 1.3.8.1, 1.3.8.7, 1.3.8.8). Catalysed by butyryl-CoA dehydrogenase: PSH57_14785; acyl-CoA dehydrogenase: PSH57_09845; long-chain-acyl-CoA dehydrogenase: PSH57_04940.
22. trans-Hex-2-enoyl-CoA <=> (S)-Hydroxyhexanoyl-CoA. (S)-Hydroxyhexanoyl-CoA <=> trans-Hex-2-enoyl-CoA + H2O (R04749, EC 4.2.1.17). Catalysed by enoyl-CoA hydratase: PSH57_14780; 3-hydroxyacyl-CoA dehydrogenase / enoyl-CoA hydratase / 3-hydroxybutyryl-CoA epimerase: PSH57_08275; 3-hydroxyacyl-CoA dehydrogenase / enoyl-CoA hydratase / 3-hydroxybutyryl-CoA epimerase / enoyl-CoA isomerase: fadB.
23. (S)-Hydroxyhexanoyl-CoA <=> 3-Oxohexanoyl-CoA. (S)-Hydroxyhexanoyl-CoA + NAD+ <=> 3-Oxohexanoyl-CoA + NADH + H+ (R04748, EC 1.1.1.35). Catalysed by 3-hydroxyacyl-CoA dehydrogenase / enoyl-CoA hydratase / 3-hydroxybutyryl-CoA epimerase: PSH57_08275; 3-hydroxyacyl-CoA dehydrogenase / enoyl-CoA hydratase / 3-hydroxybutyryl-CoA epimerase / enoyl-CoA isomerase: fadB.
24. 3-Oxohexanoyl-CoA <=> Butanoyl-CoA + Acetyl-CoA. Acetyl-CoA + Butanoyl-CoA <=> CoA + 3-Oxohexanoyl-CoA (R01177, EC 2.3.1.16, 2.3.1.9). Catalysed by acetyl-CoA C-acetyltransferase: PSH57_10120, PSH57_12225, PSH57_14790, PSH57_25335; acetyl-CoA acyltransferase: fadA, PSH57_20590.
25. Butanoyl-CoA <=> Crotonoyl-CoA. Butanoyl-CoA + FAD <=> FADH2 + Crotonoyl-CoA (R01175, EC 1.3.8.1, 1.3.8.7). Catalysed by butyryl-CoA dehydrogenase: PSH57_14785; acyl-CoA dehydrogenase: PSH57_09845.
26. Crotonoyl-CoA <=> (S)-3-Hydroxybutanoyl-CoA. (S)-3-Hydroxybutanoyl-CoA <=> Crotonoyl-CoA + H2O (R03026, EC 4.2.1.17). Catalysed by enoyl-CoA hydratase: PSH57_14780; 3-hydroxyacyl-CoA dehydrogenase / enoyl-CoA hydratase / 3-hydroxybutyryl-CoA epimerase: PSH57_08275; 3-hydroxyacyl-CoA dehydrogenase / enoyl-CoA hydratase / 3-hydroxybutyryl-CoA epimerase / enoyl-CoA isomerase: fadB.
27. (S)-3-Hydroxybutanoyl-CoA <=> Acetoacetyl-CoA. (S)-3-Hydroxybutanoyl-CoA + NAD+ <=> Acetoacetyl-CoA + NADH + H+ (R01975, EC 1.1.1.35). Catalysed by 3-hydroxyacyl-CoA dehydrogenase / enoyl-CoA hydratase / 3-hydroxybutyryl-CoA epimerase: PSH57_08275; 3-hydroxyacyl-CoA dehydrogenase / enoyl-CoA hydratase / 3-hydroxybutyryl-CoA epimerase / enoyl-CoA isomerase: fadB.
28. Acetoacetyl-CoA <=> Acetyl-CoA. 2 Acetyl-CoA <=> CoA + Acetoacetyl-CoA (R00238, EC 2.3.1.16, 2.3.1.9). Catalysed by acetyl-CoA C-acetyltransferase: PSH57_10120, PSH57_12225, PSH57_14790, PSH57_25335; acetyl-CoA acyltransferase: fadA, PSH57_20590.

[Fatty acid biosynthesis, initiation (module M00082, complete in this genome)]
1. Acetyl-CoA => Malonyl-CoA. ATP + Acetyl-CoA + HCO3- <=> ADP + Orthophosphate + Malonyl-CoA (R00742, EC 6.4.1.2). Catalysed by acetyl-CoA carboxylase, biotin carboxylase subunit: accC (PSH57_03280); acetyl-CoA carboxylase carboxyl transferase subunit alpha: PSH57_23040; acetyl-CoA carboxylase carboxyl transferase subunit beta: accD (PSH57_19345); acetyl-CoA carboxylase biotin carboxyl carrier protein: accB (PSH57_03285); acetyl-CoA/propionyl-CoA/long-chain acyl-CoA carboxylase, biotin carboxylase, biotin carboxyl carrier protein: PSH57_25000.
2. Malonyl-CoA => Malonyl-[acyl-carrier protein]. Malonyl-CoA + Acyl-carrier protein <=> CoA + Malonyl-[acyl-carrier protein] (R01626, EC 2.3.1.39). Catalysed by [acyl-carrier-protein] S-malonyltransferase: fabD (PSH57_08050).
3. From the substrate of step 1: Acetyl-CoA => Acetyl-[acyl-carrier protein]. Reaction R01624. No gene is listed for this step.
4. Acetyl-[acyl-carrier protein] + Malonyl-[acyl-carrier protein] => Acetoacetyl-[acp]. Reaction R04355 (PSH57_02340, fabB, PSH57_14690, PSH57_02325, fabF), as in step 1 of module M00083.
  Alternative to steps 3-4: Acetyl-CoA + Malonyl-[acyl-carrier protein] => Acetoacetyl-[acp]. Acetyl-CoA + Malonyl-[acyl-carrier protein] <=> Acetoacetyl-[acp] + CoA + CO2 (R10707, EC 2.3.1.180). Catalysed by 3-oxoacyl-[acyl-carrier-protein] synthase III: PSH57_20925.

[Further reactions]
  Hexadecanoic acid => Palmitoyl-CoA. ATP + Hexadecanoic acid + CoA <=> AMP + Palmitoyl-CoA + Diphosphate (R01280, EC 6.2.1.3). Catalysed by long-chain-fatty-acid---CoA ligase: PSH57_06010, PSH57_11180, fadD1 (PSH57_22265), fadD2 (PSH57_22270).
  Hexadecanoyl-[acp] => 3-Oxostearoyl-[acp]. Hexadecanoyl-[acp] + Malonyl-[acyl-carrier protein] <=> 3-Oxostearoyl-[acp] + Acyl-carrier protein + CO2 (R07762, EC 2.3.1.179, 2.3.1.41). Catalysed by 3-oxoacyl-[acyl-carrier-protein] synthase I: PSH57_02340, fabB, PSH57_14690; 3-oxoacyl-[acyl-carrier-protein] synthase II: PSH57_02325, fabF.
  3-Oxostearoyl-[acp] => (3R)-3-Hydroxyoctadecanoyl-[acyl-carrier protein]. 3-Oxostearoyl-[acp] + NADPH + H+ <=> (3R)-3-Hydroxyoctadecanoyl-[acyl-carrier protein] + NADP+ (R07763, EC 1.1.1.100). Catalysed by 3-oxoacyl-[acyl-carrier protein] reductase: PSH57_01440, fabG, PSH57_06300, PSH57_08430, PSH57_11020, PSH57_12845, PSH57_14615, PSH57_25340.
  (3R)-3-Hydroxyoctadecanoyl-[acyl-carrier protein] => (2E)-Octadecenoyl-[acp]. (3R)-3-Hydroxyoctadecanoyl-[acyl-carrier protein] <=> (2E)-Octadecenoyl-[acp] + H2O (R07764, EC 2.3.1.-, 4.2.1.-). Catalysed by 3-hydroxyacyl-[acyl-carrier-protein] dehydratase: fabZ.
  (2E)-Octadecenoyl-[acp] => Octadecanoyl-[acyl-carrier protein]. (2E)-Octadecenoyl-[acp] + NADH + H+ <=> Octadecanoyl-[acyl-carrier protein] + NAD+ (R07765, EC 1.3.1.9). Catalysed by enoyl-[acyl-carrier protein] reductase I: fabI.
  Links Stearoyl-CoA and Oleoyl-CoA. Stearoyl-CoA + 2 Ferrocytochrome b5 + Oxygen + 2 H+ <=> Oleoyl-CoA + 2 Ferricytochrome b5 + 2 H2O (R02222, EC 1.14.19.1). Catalysed by stearoyl-CoA desaturase (Delta-9 desaturase): PSH57_01020.

[Modules complete in this genome]
  beta-Oxidation, acyl-CoA synthesis (M00086)
  Fatty acid biosynthesis, initiation (M00082)
  Fatty acid biosynthesis, elongation (M00083)
  beta-Oxidation (M00087)
